Microbial metabolism in diverse environments - Enterobacter hormaechei subsp. xiangfangensis 34399 (part 2 of 2)
KEGG pathway eclx01120
Organism: Enterobacter hormaechei subsp. xiangfangensis 34399 (Prokaryotes > Bacteria > Enterobacteria > Enterobacter)
Derived from the reference map by orthology, which does not show that the pathway is active here.

## Further reactions
- Succinate semialdehyde <=> Succinate. Succinate semialdehyde + NAD+ + H2O <=> Succinate + NADH + H+ (R00713, EC 1.2.1.16, 1.2.1.24). Catalysed by succinate-semialdehyde dehydrogenase / glutarate-semialdehyde dehydrogenase: LI66_02980, gabD; succinate-semialdehyde dehydrogenase: LI66_10735.
- Succinate semialdehyde <=> Succinate. Succinate semialdehyde + NADP+ + H2O <=> Succinate + NADPH + H+ (R00714, EC 1.2.1.16, 1.2.1.79). Catalysed by succinate-semialdehyde dehydrogenase / glutarate-semialdehyde dehydrogenase: LI66_02980, gabD; succinate-semialdehyde dehydrogenase: LI66_10735.
- (S)-3-Hydroxybutanoyl-CoA <=> Acetoacetyl-CoA. (S)-3-Hydroxybutanoyl-CoA + NADP+ <=> Acetoacetyl-CoA + NADPH + H+ (R01976, EC 1.1.1.157). Catalysed by 3-hydroxybutyryl-CoA dehydrogenase: LI66_10280.
- L-Glutamate <=> L-Glutamine. 2 L-Glutamate + NADP+ <=> L-Glutamine + 2-Oxoglutarate + NADPH + H+ (R00114, EC 1.4.1.13). Catalysed by glutamate synthase (NADPH) large chain: gltB; glutamate synthase (NADPH) small chain: LI66_20170.
- 2-Oxoglutarate <=> Succinyl-CoA. 2-Oxoglutarate + CoA + NAD+ <=> Succinyl-CoA + CO2 + NADH + H+ (R08549, EC 1.2.1.105). Catalysed by 2-oxoglutarate dehydrogenase E1 component: LI66_06255; dihydrolipoyl dehydrogenase: LI66_03815; 2-oxoglutarate dehydrogenase E2 component (dihydrolipoamide succinyltransferase): LI66_06260.
- 4-Aminobutanoate <=> Succinate semialdehyde. 4-Aminobutanoate + 2-Oxoglutarate <=> Succinate semialdehyde + L-Glutamate (R01648, EC 2.6.1.19). Catalysed by 4-aminobutyrate aminotransferase: LI66_21235.
- L-Glutamate <=> L-Glutamyl-tRNA(Glu). tRNA(Glu) + L-Glutamate + ATP <=> L-Glutamyl-tRNA(Glu) + Diphosphate + AMP (R05578, EC 6.1.1.17). Catalysed by glutamyl-tRNA synthetase: gltX (LI66_15730).
- L-Glutamyl-tRNA(Glu) <=> (S)-4-Amino-5-oxopentanoate. L-Glutamyl-tRNA(Glu) + NADPH + H+ <=> (S)-4-Amino-5-oxopentanoate + tRNA(Glu) + NADP+ (R04109, EC 1.2.1.70). Catalysed by glutamyl-tRNA reductase: hemA (LI66_12570).
- (S)-4-Amino-5-oxopentanoate <=> 5-Aminolevulinate. 5-Aminolevulinate <=> (S)-4-Amino-5-oxopentanoate (R02272, EC 5.4.3.8). Catalysed by glutamate-1-semialdehyde 2,1-aminomutase: LI66_04005.
- 5-Aminolevulinate <=> Porphobilinogen. 2 5-Aminolevulinate <=> Porphobilinogen + 2 H2O (R00036, EC 4.2.1.24). Catalysed by porphobilinogen synthase: LI66_04535.
- Porphobilinogen <=> Hydroxymethylbilane. 4 Porphobilinogen + H2O <=> Hydroxymethylbilane + 4 Ammonia (R00084, EC 2.5.1.61). Catalysed by hydroxymethylbilane synthase: hemC (LI66_00920).
- Hydroxymethylbilane <=> Uroporphyrinogen III. Hydroxymethylbilane <=> Uroporphyrinogen III + H2O (R03165, EC 4.2.1.75). Catalysed by uroporphyrinogen-III synthase: hemD (LI66_00915).
- Uroporphyrinogen III <=> Precorrin 2. 2 S-Adenosyl-L-methionine + Uroporphyrinogen III <=> 2 S-Adenosyl-L-homocysteine + Precorrin 2 (R03194, EC 2.1.1.107). Catalysed by uroporphyrin-III C-methyltransferase / precorrin-2 dehydrogenase / sirohydrochlorin ferrochelatase: LI66_17870, cysG (LI66_20870); uroporphyrin-III C-methyltransferase: LI66_00910.
- Precorrin 2 <=> Sirohydrochlorin. Precorrin 2 + NAD+ <=> Sirohydrochlorin + NADH + H+ (R03947, EC 1.3.1.76). Catalysed by uroporphyrin-III C-methyltransferase / precorrin-2 dehydrogenase / sirohydrochlorin ferrochelatase: LI66_17870, cysG.
- Isocitrate <=> Glyoxylate. Isocitrate <=> Succinate + Glyoxylate (R00479, EC 4.1.3.1). Catalysed by isocitrate/methylisocitrate lyase: LI66_01395.
- 3-Phospho-D-glycerate <=> 3-Phosphonooxypyruvate. 3-Phospho-D-glycerate + NAD+ <=> 3-Phosphonooxypyruvate + NADH + H+ (R01513, EC 1.1.1.95). Catalysed by D-3-phosphoglycerate dehydrogenase / 2-oxoglutarate reductase: LI66_18580.
- Glycerone phosphate <=> Methylglyoxal. Glycerone phosphate <=> Methylglyoxal + Orthophosphate (R01016, EC 4.2.3.3). Catalysed by methylglyoxal synthase: mgsA (LI66_07745).
- D-Ribose 5-phosphate <=> 5-Phospho-alpha-D-ribose 1-diphosphate. ATP + D-Ribose 5-phosphate <=> AMP + 5-Phospho-alpha-D-ribose 1-diphosphate (R01049, EC 2.7.6.1). Catalysed by ribose-phosphate pyrophosphokinase: LI66_12585.
- L-Lysine <=> N6-Hydroxy-L-lysine. L-Lysine + Oxygen + NADPH + H+ <=> N6-Hydroxy-L-lysine + NADP+ + H2O (R00448, EC 1.14.13.59). Catalysed by lysine N6-hydroxylase: LI66_14275.
- N6-Hydroxy-L-lysine <=> N6-Acetyl-N6-hydroxy-L-lysine. Acetyl-CoA + N6-Hydroxy-L-lysine <=> CoA + N6-Acetyl-N6-hydroxy-L-lysine (R03168, EC 2.3.1.102). Catalysed by acetyl CoA:N6-hydroxylysine acetyl transferase: LI66_14265.
- N6-Acetyl-N6-hydroxy-L-lysine <=> N2-Citryl-N6-acetyl-N6-hydroxy-L-lysine. Citrate + N6-Acetyl-N6-hydroxy-L-lysine + ATP <=> N2-Citryl-N6-acetyl-N6-hydroxy-L-lysine + AMP + Diphosphate (R10090, EC 6.3.2.38). Catalysed by N2-citryl-N6-acetyl-N6-hydroxylysine synthase: LI66_14260.
- N2-Citryl-N6-acetyl-N6-hydroxy-L-lysine <=> Aerobactin. N2-Citryl-N6-acetyl-N6-hydroxy-L-lysine + N6-Acetyl-N6-hydroxy-L-lysine + ATP <=> Aerobactin + AMP + Diphosphate (R10091, EC 6.3.2.39). Catalysed by aerobactin synthase: LI66_14270.
- L-Serine <=> O-Acetyl-L-serine. L-Serine + Acetyl-CoA <=> O-Acetyl-L-serine + CoA (R00586, EC 2.3.1.30). Catalysed by serine O-acetyltransferase: cysE (LI66_00790).
- Hydrogen sulfide + O-Acetyl-L-serine <=> Acetate + L-Cysteine. O-Acetyl-L-serine + Hydrogen sulfide <=> L-Cysteine + Acetate (R00897, EC 2.5.1.47). Catalysed by cysteine synthase: LI66_15795.
- L-Serine <=> 5,10-Methylenetetrahydromethanopterin. L-Serine + 5,6,7,8-Tetrahydromethanopterin <=> 5,10-Methylenetetrahydromethanopterin + Glycine + H2O (R09099, EC 2.1.2.1). Catalysed by glycine hydroxymethyltransferase: LI66_16330.
- 2-Phospho-D-glycerate <=> 3-Phospho-D-glycerate (R01518, EC 5.4.2.11, 5.4.2.12). Catalysed by 2,3-bisphosphoglycerate-dependent phosphoglycerate mutase: gpmA (LI66_06395); 2,3-bisphosphoglycerate-independent phosphoglycerate mutase: LI66_00765; 2,3-bisphosphoglycerate-dependent phosphoglycerate mutase: LI66_03320.
- alpha-D-Glucose 6-phosphate <=> beta-D-Fructose 6-phosphate (R02740, EC 5.3.1.9). Catalysed by glucose-6-phosphate isomerase: pgi.
- 4-Hydroxybenzoate <=> Phenol. 4-Hydroxybenzoate <=> Phenol + CO2 (R01238, EC 4.1.1.61). Catalysed by vanillate/4-hydroxybenzoate decarboxylase subunit C: LI66_17780; flavin prenyltransferase: LI66_15495, LI66_17785; vanillate/4-hydroxybenzoate decarboxylase subunit D: LI66_17775.
- Formate <=> CO2. Formate + NAD+ <=> H+ + CO2 + NADH (R00519, EC 1.17.1.9). Catalysed by formate dehydrogenase major subunit: LI66_22450, LI66_22455; formate dehydrogenase iron-sulfur subunit: LI66_22460; formate dehydrogenase subunit gamma: LI66_22465.
- Formaldehyde <=> Formate. Formaldehyde + NAD+ + H2O <=> Formate + NADH + H+ (R00604, EC 1.2.1.46). Catalysed by glutathione-independent formaldehyde dehydrogenase: LI66_19135.
- S-(Hydroxymethyl)glutathione <=> S-Formylglutathione. S-(Hydroxymethyl)glutathione + NAD+ <=> S-Formylglutathione + NADH + H+ (R06983, EC 1.1.1.284). Catalysed by S-(hydroxymethyl)glutathione dehydrogenase / alcohol dehydrogenase: LI66_10525, LI66_19055.
- S-Formylglutathione <=> Formate. S-Formylglutathione + H2O <=> Formate + Glutathione (R00527, EC 3.1.2.12). Catalysed by S-formylglutathione hydrolase: LI66_14935, LI66_19065.
- D-Gluconic acid <=> 6-Phospho-D-gluconate. ATP + D-Gluconic acid <=> ADP + 6-Phospho-D-gluconate (R01737, EC 2.7.1.12). Catalysed by gluconokinase: gntK (LI66_21130).
- D-Gluconic acid <=> 2-Keto-D-gluconic acid. D-Gluconic acid + NADP+ <=> 2-Keto-D-gluconic acid + NADPH + H+ (R01739, EC 1.1.1.215). Catalysed by glyoxylate/hydroxypyruvate/2-ketogluconate reductase: LI66_01115.
- 2-Dehydro-3-deoxy-D-gluconate <=> (4S)-4,6-Dihydroxy-2,5-dioxohexanoate. 2-Dehydro-3-deoxy-D-gluconate + NAD+ <=> (4S)-4,6-Dihydroxy-2,5-dioxohexanoate + NADH + H+ (R01542, EC 1.1.1.127). Catalysed by 2-dehydro-3-deoxy-D-gluconate 5-dehydrogenase: LI66_09100, LI66_18265.
- L-Aspartate 4-semialdehyde <=> (2S,4S)-4-Hydroxy-2,3,4,5-tetrahydrodipicolinate. L-Aspartate 4-semialdehyde + Pyruvate <=> (2S,4S)-4-Hydroxy-2,3,4,5-tetrahydrodipicolinate + H2O (R10147, EC 4.3.3.7). Catalysed by 4-hydroxy-tetrahydrodipicolinate synthase: LI66_15960.
- L-2,4-Diaminobutanoate <=> 1,3-Diaminopropane. L-2,4-Diaminobutanoate <=> 1,3-Diaminopropane + CO2 (R07650, EC 4.1.1.86). Catalysed by L-2,4-diaminobutyrate decarboxylase: LI66_14745.
- 2-Oxohept-3-enedioate <=> 2,4-Dihydroxyhept-2-enedioate. 2-Oxohept-3-enedioate + H2O <=> 2,4-Dihydroxyhept-2-enedioate (R04132, EC 4.2.1.-). Catalysed by 2-oxo-hept-3-ene-1,7-dioate hydratase: LI66_03040.
- 3-Hydroxypimeloyl-CoA <=> 3-Oxopimeloyl-CoA. 3-Hydroxypimeloyl-CoA + NAD+ <=> 3-Oxopimeloyl-CoA + NADH + H+ (R05305, EC 1.1.1.35). Catalysed by 3-hydroxyacyl-CoA dehydrogenase / enoyl-CoA hydratase / 3-hydroxybutyryl-CoA epimerase: fadJ; 3-hydroxyacyl-CoA dehydrogenase / enoyl-CoA hydratase / 3-hydroxybutyryl-CoA epimerase / enoyl-CoA isomerase: fadB.
- 3-Oxopimeloyl-CoA <=> Glutaryl-CoA. 3-Oxopimeloyl-CoA + CoA <=> Glutaryl-CoA + Acetyl-CoA (R05586, EC 2.3.1.16). Catalysed by acetyl-CoA acyltransferase: fadI, fadA.
- 5-Hydroxyisourate <=> 5-Hydroxy-2-oxo-4-ureido-2,5-dihydro-1H-imidazole-5-carboxylate. 5-Hydroxyisourate + H2O <=> 5-Hydroxy-2-oxo-4-ureido-2,5-dihydro-1H-imidazole-5-carboxylate (R06601, EC 3.5.2.17). Catalysed by 5-hydroxyisourate hydrolase: LI66_00430.
- Urea <=> HCO3- + Ammonia. Urea + 2 H2O <=> HCO3- + 2 Ammonia (R13420, EC 3.5.1.5). Catalysed by urease subunit alpha: ureC (LI66_19410); urease subunit beta: ureB (LI66_19405); urease subunit gamma: ureA (LI66_19400).
- Ammonia <=> L-Glutamine. ATP + L-Glutamate + Ammonia <=> ADP + Orthophosphate + L-Glutamine (R00253, EC 6.3.1.2). Catalysed by glutamine synthetase: glnA (LI66_22550).
- Dimethyl sulfide <=> Dimethyl sulfoxide. Dimethyl sulfide + Menaquinone + H2O <=> Dimethyl sulfoxide + Menaquinol (R09501, EC 1.8.5.3). Catalysed by anaerobic dimethyl sulfoxide reductase subunit A: LI66_07455; anaerobic dimethyl sulfoxide reductase subunit B: LI66_07460, LI66_10045; anaerobic dimethyl sulfoxide reductase subunit C: LI66_07465.
- 3'-Phosphoadenylyl sulfate <=> Adenylyl sulfate. 3'-Phosphoadenylyl sulfate + H2O <=> Adenylyl sulfate + Orthophosphate (R00508, EC 3.1.3.7). Catalysed by 3'(2'), 5'-bisphosphate nucleotidase: LI66_02300.
- O-Succinyl-L-homoserine + Hydrogen sulfide <=> L-Homocysteine + Succinate (R01288, EC 2.5.1.48). Catalysed by cystathionine gamma-synthase: LI66_22200.
- Thiosulfate <=> Sulfite. Thiosulfate + Cyanide ion <=> Sulfite + Thiocyanate (R01931, EC 2.8.1.1). Catalysed by thiosulfate/3-mercaptopyruvate sulfurtransferase: sseA (LI66_16235); thiosulfate sulfurtransferase: glpE (LI66_21070).
- Carbamoyl phosphate <=> Ammonia + CO2. ATP + Ammonia + HCO3- <=> ADP + Carbamoyl phosphate + H2O (R00150, EC 2.7.2.2). Catalysed by carbamate kinase: LI66_02525, LI66_17365.
- D-Glucose 1-phosphate <=> UDP-glucose. UTP + D-Glucose 1-phosphate <=> Diphosphate + UDP-glucose (R00289, EC 2.7.7.9). Catalysed by UTP--glucose-1-phosphate uridylyltransferase: LI66_12410, LI66_14500.
- UDP-glucose <=> UDP-glucuronate. UDP-glucose + H2O + 2 NAD+ <=> UDP-glucuronate + 2 NADH + 2 H+ (R00286, EC 1.1.1.22). Catalysed by UDPglucose 6-dehydrogenase: LI66_14455.
- O-Phospho-L-serine <=> L-Serine. O-Phospho-L-serine + H2O <=> L-Serine + Orthophosphate (R00582, EC 3.1.3.3). Catalysed by phosphoserine phosphatase: serB (LI66_03275).
- (R)-Lactate <=> Pyruvate. (R)-Lactate + NAD+ <=> Pyruvate + NADH + H+ (R00704, EC 1.1.1.28). Catalysed by D-lactate dehydrogenase (quinone): LI66_14830; D-lactate dehydrogenase: LI66_10190.
- Ethanol <=> Acetaldehyde. Ethanol + NADP+ <=> Acetaldehyde + NADPH + H+ (R00746, EC 1.1.1.2). Catalysed by alcohol/geraniol dehydrogenase (NADP+): LI66_20145.
- Ethanol <=> Acetaldehyde. Ethanol + NAD+ <=> Acetaldehyde + NADH + H+ (R00754, EC 1.1.1.1). Catalysed by alcohol dehydrogenase: LI66_22400; S-(hydroxymethyl)glutathione dehydrogenase / alcohol dehydrogenase: LI66_10525, LI66_19055; acetaldehyde dehydrogenase / alcohol dehydrogenase: LI66_12395; alcohol dehydrogenase, propanol-preferring: adhP (LI66_11135).
- D-Fructose 1-phosphate <=> Glycerone phosphate. D-Fructose 1-phosphate <=> Glycerone phosphate + D-Glyceraldehyde (R02568, EC 4.1.2.13). Catalysed by fructose-bisphosphate aldolase, class II: LI66_01720, LI66_18610; fructose-bisphosphate aldolase, class I: LI66_14690.
- D-Glucose 1-phosphate <=> alpha-D-Glucose. D-Glucose 1-phosphate + H2O <=> alpha-D-Glucose + Orthophosphate (R00947, EC 3.1.3.10). Catalysed by glucose-1-phosphatase: LI66_07835; glucose-1-phosphatase: LI66_22495.
- alpha-D-Glucose <=> beta-D-Glucose (R01602, EC 5.1.3.3). Catalysed by aldose 1-epimerase: galM (LI66_06400).
- beta-D-Glucose <=> beta-D-Glucose 6-phosphate. ATP + beta-D-Glucose <=> ADP + beta-D-Glucose 6-phosphate (R01600, EC 2.7.1.2). Catalysed by glucokinase: glk (LI66_15670).
- alpha-D-Glucose <=> alpha-D-Glucose 6-phosphate. ATP + alpha-D-Glucose <=> ADP + alpha-D-Glucose 6-phosphate (R01786, EC 2.7.1.2). Catalysed by glucokinase: glk.
- D-Glucose 1-phosphate <=> alpha-D-Glucose 6-phosphate (R00959, EC 5.4.2.2). Catalysed by phosphoglucomutase: LI66_06150.
- Butanal <=> Butanoyl-CoA. Butanal + CoA + NAD+ <=> Butanoyl-CoA + NADH + H+ (R01172, EC 1.2.1.10). Catalysed by acetaldehyde dehydrogenase / alcohol dehydrogenase: LI66_12395.
- Benzoyl phosphate <=> Benzoate. Benzoyl phosphate + H2O <=> Benzoate + Orthophosphate (R01421, EC 3.6.1.7). Catalysed by acylphosphatase: LI66_07770.
- D-Glucuronate <=> D-Fructuronate (R01482, EC 5.3.1.12). Catalysed by glucuronate isomerase: LI66_19580.
- Pyridoxine <=> Pyridoxal. Pyridoxine + NADP+ <=> Pyridoxal + NADPH + H+ (R01708, EC 1.1.1.65). Catalysed by pyridoxine 4-dehydrogenase: LI66_09870.
- Pyridoxamine <=> Pyridoxal. Pyridoxamine + H2O + Oxygen <=> Pyridoxal + Ammonia + Hydrogen peroxide (R01710, EC 1.4.3.5). Catalysed by pyridoxamine 5'-phosphate oxidase: LI66_09655.
- Pyridoxine <=> Pyridoxal. Pyridoxine + Oxygen <=> Pyridoxal + Hydrogen peroxide (R01711, EC 1.4.3.5). Catalysed by pyridoxamine 5'-phosphate oxidase: LI66_09655.
- L-Homoserine <=> O-Phospho-L-homoserine. ATP + L-Homoserine <=> ADP + O-Phospho-L-homoserine (R01771, EC 2.7.1.39). Catalysed by homoserine kinase: LI66_03350.
- O-Phospho-L-homoserine <=> L-Threonine. O-Phospho-L-homoserine + H2O <=> L-Threonine + Orthophosphate (R01466, EC 4.2.3.1). Catalysed by threonine synthase: LI66_03355.
- L-Threonine <=> Glycine. L-Threonine <=> Glycine + Acetaldehyde (R00751, EC 4.1.2.48). Catalysed by threonine aldolase: LI66_07335.
- L-Homoserine <=> L-Aspartate 4-semialdehyde. L-Homoserine + NAD+ <=> L-Aspartate 4-semialdehyde + NADH + H+ (R01773, EC 1.1.1.3). Catalysed by bifunctional aspartokinase / homoserine dehydrogenase 1: thrA; bifunctional aspartokinase / homoserine dehydrogenase 2: metL.
- L-Homoserine <=> L-Aspartate 4-semialdehyde. L-Homoserine + NADP+ <=> L-Aspartate 4-semialdehyde + NADPH + H+ (R01775, EC 1.1.1.3). Catalysed by bifunctional aspartokinase / homoserine dehydrogenase 1: thrA; bifunctional aspartokinase / homoserine dehydrogenase 2: metL.
- L-Homoserine <=> O-Succinyl-L-homoserine. Succinyl-CoA + L-Homoserine <=> CoA + O-Succinyl-L-homoserine (R01777, EC 2.3.1.46). Catalysed by homoserine O-succinyltransferase/O-acetyltransferase: LI66_01385.
- Pectin <=> Pectate. Pectin + n H2O <=> n Methanol + Pectate (R02362, EC 3.1.1.11). Catalysed by pectinesterase: LI66_06460.
- 4-(4-Deoxy-alpha-D-gluc-4-enuronosyl)-D-galacturonate <=> 5-Dehydro-4-deoxy-D-glucuronate. 4-(4-Deoxy-alpha-D-gluc-4-enuronosyl)-D-galacturonate <=> 2 5-Dehydro-4-deoxy-D-glucuronate (R04382, EC 4.2.2.6). Catalysed by oligogalacturonide lyase: LI66_18275.
- L-Rhamnose <=> L-Rhamnulose (R02437, EC 5.3.1.14). Catalysed by L-rhamnose isomerase: LI66_22370.
- L-Rhamnulose <=> L-Rhamnulose 1-phosphate. ATP + L-Rhamnulose <=> ADP + L-Rhamnulose 1-phosphate (R03014, EC 2.7.1.5). Catalysed by rhamnulokinase: LI66_22365.
- L-Rhamnulose 1-phosphate <=> (S)-Lactaldehyde + Glycerone phosphate. L-Rhamnulose 1-phosphate <=> Glycerone phosphate + (S)-Lactaldehyde (R02263, EC 4.1.2.19). Catalysed by rhamnulose-1-phosphate aldolase: LI66_22375.
- (S)-Lactaldehyde <=> (S)-Lactate. (S)-Lactaldehyde + NAD+ + H2O <=> (S)-Lactate + NADH + H+ (R01446, EC 1.2.1.22). Catalysed by lactaldehyde dehydrogenase / glycolaldehyde dehydrogenase: LI66_10435.
- D-Mannonate <=> D-Fructuronate. D-Mannonate + NAD+ <=> D-Fructuronate + NADH + H+ (R02454, EC 1.1.1.57). Catalysed by fructuronate reductase: LI66_10100.
- 4-Hydroxyphenylacetate <=> 3,4-Dihydroxyphenylacetate. 4-Hydroxyphenylacetate + Oxygen + NADH + H+ <=> 3,4-Dihydroxyphenylacetate + NAD+ + H2O (R02698, EC 1.14.14.9). Catalysed by 4-hydroxyphenylacetate 3-monooxygenase: LI66_03020; flavin reductase (NADH): hpaC (LI66_03015).
- N-Succinyl-LL-2,6-diaminoheptanedioate <=> LL-2,6-Diaminoheptanedioate. N-Succinyl-LL-2,6-diaminoheptanedioate + H2O <=> Succinate + LL-2,6-Diaminoheptanedioate (R02734, EC 3.5.1.18). Catalysed by succinyl-diaminopimelate desuccinylase: LI66_15925.
- LL-2,6-Diaminoheptanedioate <=> meso-2,6-Diaminoheptanedioate (R02735, EC 5.1.1.7). Catalysed by diaminopimelate epimerase: dapF (LI66_00940).
- meso-2,6-Diaminoheptanedioate <=> L-Lysine. meso-2,6-Diaminoheptanedioate <=> L-Lysine + CO2 (R00451, EC 4.1.1.20). Catalysed by diaminopimelate decarboxylase: LI66_18215.
- L-Fucose <=> L-Fuculose (R03163, EC 5.3.1.25, 5.3.1.3). Catalysed by L-fucose/D-arabinose isomerase: fucI (LI66_04850).
- L-Fuculose <=> L-Fuculose 1-phosphate. ATP + L-Fuculose <=> ADP + L-Fuculose 1-phosphate (R03241, EC 2.7.1.51). Catalysed by L-fuculokinase: LI66_04855.
- L-Fuculose 1-phosphate <=> (S)-Lactaldehyde + Glycerone phosphate. L-Fuculose 1-phosphate <=> Glycerone phosphate + (S)-Lactaldehyde (R02262, EC 4.1.2.17). Catalysed by L-fuculose-phosphate aldolase: LI66_04820.
- D-Fructose <=> D-Fructose 1-phosphate. Protein N(pi)-phospho-L-histidine + D-Fructose <=> Protein histidine + D-Fructose 1-phosphate (R03232, EC 2.7.1.202). Catalysed by fructose PTS system EIIBC or EIIC component: LI66_14965.
- Geraniol <=> Geranial. Geraniol + NADP+ <=> Geranial + NADPH + H+ (R03581, EC 1.1.1.183). Catalysed by alcohol/geraniol dehydrogenase (NADP+): LI66_20145.
- 7-Methyl-3-oxo-6-octenoyl-CoA <=> 5-Methylhex-4-enoyl-CoA + Acetyl-CoA. 7-Methyl-3-oxo-6-octenoyl-CoA + CoA <=> 5-Methylhex-4-enoyl-CoA + Acetyl-CoA (R08091, EC 2.3.1.16). Catalysed by acetyl-CoA acyltransferase: fadI, fadA.
- (2E)-5-Methylhexa-2,4-dienoyl-CoA <=> 3-Hydroxy-5-methylhex-4-enoyl-CoA. (2E)-5-Methylhexa-2,4-dienoyl-CoA + H2O <=> 3-Hydroxy-5-methylhex-4-enoyl-CoA (R08093, EC 4.2.1.17). Catalysed by enoyl-CoA hydratase: LI66_10270; 3-hydroxyacyl-CoA dehydrogenase / enoyl-CoA hydratase / 3-hydroxybutyryl-CoA epimerase: fadJ; 3-hydroxyacyl-CoA dehydrogenase / enoyl-CoA hydratase / 3-hydroxybutyryl-CoA epimerase / enoyl-CoA isomerase: fadB.
- 3-Hydroxy-5-methylhex-4-enoyl-CoA <=> 5-Methyl-3-oxo-4-hexenoyl-CoA. 3-Hydroxy-5-methylhex-4-enoyl-CoA + NAD+ <=> 5-Methyl-3-oxo-4-hexenoyl-CoA + NADH + H+ (R08094, EC 1.1.1.35). Catalysed by 3-hydroxyacyl-CoA dehydrogenase / enoyl-CoA hydratase / 3-hydroxybutyryl-CoA epimerase: fadJ; 3-hydroxyacyl-CoA dehydrogenase / enoyl-CoA hydratase / 3-hydroxybutyryl-CoA epimerase / enoyl-CoA isomerase: fadB.
- 5-Methyl-3-oxo-4-hexenoyl-CoA <=> 3-Methylcrotonyl-CoA. 5-Methyl-3-oxo-4-hexenoyl-CoA + CoA <=> 3-Methylcrotonyl-CoA + Acetyl-CoA (R08095, EC 2.3.1.16). Catalysed by acetyl-CoA acyltransferase: fadI, fadA.
- O-Phospho-L-serine <=> 3-Phosphonooxypyruvate. O-Phospho-L-serine + 2-Oxoglutarate <=> 3-Phosphonooxypyruvate + L-Glutamate (R04173, EC 2.6.1.52). Catalysed by phosphoserine aminotransferase: LI66_07505.
- 2,3,4,5-Tetrahydrodipicolinate <=> (2S,4S)-4-Hydroxy-2,3,4,5-tetrahydrodipicolinate. 2,3,4,5-Tetrahydrodipicolinate + NAD+ + H2O <=> (2S,4S)-4-Hydroxy-2,3,4,5-tetrahydrodipicolinate + NADH + H+ (R04198, EC 1.17.1.8). Catalysed by 4-hydroxy-tetrahydrodipicolinate reductase: LI66_03450.
- 2,3,4,5-Tetrahydrodipicolinate <=> (2S,4S)-4-Hydroxy-2,3,4,5-tetrahydrodipicolinate. 2,3,4,5-Tetrahydrodipicolinate + NADP+ + H2O <=> (2S,4S)-4-Hydroxy-2,3,4,5-tetrahydrodipicolinate + NADPH + H+ (R04199, EC 1.17.1.8). Catalysed by 4-hydroxy-tetrahydrodipicolinate reductase: LI66_03450.
- Protoanemonin <=> cis-Acetylacrylate. Protoanemonin + H2O <=> cis-Acetylacrylate (R05510, EC 3.1.1.45). Catalysed by carboxymethylenebutenolidase: LI66_01025.
- 2,3,4,5-Tetrahydrodipicolinate <=> N-Succinyl-2-L-amino-6-oxoheptanedioate. Succinyl-CoA + 2,3,4,5-Tetrahydrodipicolinate + H2O <=> CoA + N-Succinyl-2-L-amino-6-oxoheptanedioate (R04365, EC 2.3.1.117). Catalysed by 2,3,4,5-tetrahydropyridine-2,6-dicarboxylate N-succinyltransferase: dapD (LI66_04055).
- N-Succinyl-LL-2,6-diaminoheptanedioate <=> N-Succinyl-2-L-amino-6-oxoheptanedioate. N-Succinyl-LL-2,6-diaminoheptanedioate + 2-Oxoglutarate <=> N-Succinyl-2-L-amino-6-oxoheptanedioate + L-Glutamate (R04475, EC 2.6.1.17). Catalysed by acetylornithine/N-succinyldiaminopimelate aminotransferase: argD (LI66_20835).
- cis-4-Carboxymethylenebut-2-en-4-olide <=> 2-Maleylacetate. cis-4-Carboxymethylenebut-2-en-4-olide + H2O <=> 2-Maleylacetate (R03893, EC 3.1.1.45). Catalysed by carboxymethylenebutenolidase: LI66_01025.
- Chloroacetaldehyde <=> Chloroacetic acid. Chloroacetaldehyde + NAD+ + H2O <=> Chloroacetic acid + NADH + H+ (R05286, EC 1.2.1.3). Catalysed by aldehyde dehydrogenase (NAD+): LI66_02935.
- trans-3-Chloro-2-propene-1-ol <=> trans-3-Chloroallyl aldehyde. trans-3-Chloro-2-propene-1-ol + NAD+ <=> trans-3-Chloroallyl aldehyde + NADH + H+ (R05233, EC 1.1.1.1). Catalysed by alcohol dehydrogenase: LI66_22400; S-(hydroxymethyl)glutathione dehydrogenase / alcohol dehydrogenase: LI66_10525, LI66_19055; acetaldehyde dehydrogenase / alcohol dehydrogenase: LI66_12395; alcohol dehydrogenase, propanol-preferring: adhP.
- trans-3-Chloroallyl aldehyde <=> trans-3-Chloroacrylic acid. trans-3-Chloroallyl aldehyde + H2O <=> trans-3-Chloroacrylic acid + 2 H+ (R05237, EC 1.2.1.3). Catalysed by aldehyde dehydrogenase (NAD+): LI66_02935.
- cis-3-Chloro-2-propene-1-ol <=> cis-3-Chloroallyl aldehyde. cis-3-Chloro-2-propene-1-ol + NAD+ <=> cis-3-Chloroallyl aldehyde + NADH + H+ (R05234, EC 1.1.1.1). Catalysed by alcohol dehydrogenase: LI66_22400; S-(hydroxymethyl)glutathione dehydrogenase / alcohol dehydrogenase: LI66_10525, LI66_19055; acetaldehyde dehydrogenase / alcohol dehydrogenase: LI66_12395; alcohol dehydrogenase, propanol-preferring: adhP.
- cis-3-Chloroallyl aldehyde <=> cis-3-Chloroacrylic acid. cis-3-Chloroallyl aldehyde + H2O <=> cis-3-Chloroacrylic acid + 2 H+ (R05238, EC 1.2.1.3). Catalysed by aldehyde dehydrogenase (NAD+): LI66_02935.
- Phenylacetaldehyde <=> Phenylacetic acid. Phenylacetaldehyde + NAD+ + H2O <=> Phenylacetic acid + NADH + H+ (R02536, EC 1.2.1.39). Catalysed by phenylacetaldehyde dehydrogenase: LI66_10215.
- Benzoylacetyl-CoA <=> Benzoyl-CoA. Benzoylacetyl-CoA + CoA <=> Benzoyl-CoA + Acetyl-CoA (R05506, EC 2.3.1.16). Catalysed by acetyl-CoA acyltransferase: fadI, fadA.
- Phenylpropanoate <=> cis-3-(Carboxy-ethyl)-3,5-cyclo-hexadiene-1,2-diol. Phenylpropanoate + Oxygen + NADH + H+ <=> cis-3-(Carboxy-ethyl)-3,5-cyclo-hexadiene-1,2-diol + NAD+ (R06782, EC 1.14.12.19). Catalysed by 3-phenylpropionate/trans-cinnamate dioxygenase ferredoxin reductase component: LI66_18670.
- cis-2-Chloro-4-carboxymethylenebut-2-en-1,4-olide <=> 2-Chloromaleylacetate. cis-2-Chloro-4-carboxymethylenebut-2-en-1,4-olide + H2O <=> 2-Chloromaleylacetate (R05511, EC 3.1.1.45). Catalysed by carboxymethylenebutenolidase: LI66_01025.
- trans-4-Carboxymethylenebut-2-en-4-olide <=> 2-Maleylacetate. trans-4-Carboxymethylenebut-2-en-4-olide + H2O <=> 2-Maleylacetate (R06838, EC 3.1.1.45). Catalysed by carboxymethylenebutenolidase: LI66_01025.
- D-Mannonate <=> 2-Dehydro-3-deoxy-D-gluconate. D-Mannonate <=> 2-Dehydro-3-deoxy-D-gluconate + H2O (R05606, EC 4.2.1.8). Catalysed by mannonate dehydratase: LI66_15000; mannonate dehydratase: LI66_10085.
- 2,5-Dichloro-carboxymethylenebut-2-en-4-olide <=> 2,5-Dichloro-4-oxohex-2-enedioate. 2,5-Dichloro-carboxymethylenebut-2-en-4-olide + H2O <=> 2,5-Dichloro-4-oxohex-2-enedioate (R06835, EC 3.1.1.45). Catalysed by carboxymethylenebutenolidase: LI66_01025.
- 1-Hydroxymethylnaphthalene <=> 1-Naphthaldehyde. 1-Hydroxymethylnaphthalene + NAD+ <=> 1-Naphthaldehyde + NADH + H+ (R06917, EC 1.1.1.1). Catalysed by alcohol dehydrogenase: LI66_22400; S-(hydroxymethyl)glutathione dehydrogenase / alcohol dehydrogenase: LI66_10525, LI66_19055; acetaldehyde dehydrogenase / alcohol dehydrogenase: LI66_12395; alcohol dehydrogenase, propanol-preferring: adhP.
- (2-Naphthyl)methanol <=> 2-Naphthaldehyde. (2-Naphthyl)methanol + NAD+ <=> 2-Naphthaldehyde + NADH + H+ (R06927, EC 1.1.1.1). Catalysed by alcohol dehydrogenase: LI66_22400; S-(hydroxymethyl)glutathione dehydrogenase / alcohol dehydrogenase: LI66_10525, LI66_19055; acetaldehyde dehydrogenase / alcohol dehydrogenase: LI66_12395; alcohol dehydrogenase, propanol-preferring: adhP.
- Trinitrotoluene <=> 4-Hydroxylamino-2,6-dinitrotoluene. Trinitrotoluene + 2 NADPH + 2 H+ <=> 4-Hydroxylamino-2,6-dinitrotoluene + 2 NADP+ + H2O (R08014, EC 1.-.-.-). Catalysed by nitroreductase: LI66_07140; nitroreductase / dihydropteridine reductase: LI66_05430; N-ethylmaleimide reductase: LI66_09585, LI66_19100.
- Trinitrotoluene <=> 4-Hydroxylamino-2,6-dinitrotoluene. Trinitrotoluene + 2 NADH + 2 H+ <=> 4-Hydroxylamino-2,6-dinitrotoluene + 2 NAD+ + H2O (R08017, EC 1.-.-.-). Catalysed by nitroreductase: LI66_07140; nitroreductase / dihydropteridine reductase: LI66_05430; N-ethylmaleimide reductase: LI66_09585, LI66_19100.
- Trinitrotoluene <=> 2-Hydroxylamino-4,6-dinitrotoluene. Trinitrotoluene + 2 NADH + 2 H+ <=> 2-Hydroxylamino-4,6-dinitrotoluene + 2 NAD+ + H2O (R08042, EC 1.-.-.-). Catalysed by nitroreductase: LI66_07140; nitroreductase / dihydropteridine reductase: LI66_05430; N-ethylmaleimide reductase: LI66_09585, LI66_19100.
- Nerol <=> cis-Citral. Nerol + NADP+ <=> cis-Citral + NADPH + H+ (R08083, EC 1.1.1.183). Catalysed by alcohol/geraniol dehydrogenase (NADP+): LI66_20145.
- 5-Fluoromuconolactone <=> 2-Maleylacetate. 5-Fluoromuconolactone + H2O <=> 2-Maleylacetate + Hydrofluoric acid (R08120, EC 3.1.1.45). Catalysed by carboxymethylenebutenolidase: LI66_01025.
- 4-Fluoromuconolactone <=> 2-Maleylacetate. 4-Fluoromuconolactone + H2O <=> 2-Maleylacetate + Hydrofluoric acid (R08121, EC 3.1.1.45). Catalysed by carboxymethylenebutenolidase: LI66_01025.
- 2,3,5-Trichlorodienelactone <=> 2,3,5-Trichloromaleylacetate. 2,3,5-Trichlorodienelactone + H2O <=> 2,3,5-Trichloromaleylacetate (R09136, EC 3.1.1.45). Catalysed by carboxymethylenebutenolidase: LI66_01025.
- 3-Chloro-2-methyldienelactone <=> 3-Chloro-2-methylmaleylacetate. 3-Chloro-2-methyldienelactone + H2O <=> 3-Chloro-2-methylmaleylacetate (R09220, EC 3.1.1.45). Catalysed by carboxymethylenebutenolidase: LI66_01025.
- 2-Chloro-5-methyl-cis-dienelactone <=> 2-Chloro-5-methylmaleylacetate. 2-Chloro-5-methyl-cis-dienelactone + H2O <=> 2-Chloro-5-methylmaleylacetate (R09222, EC 3.1.1.45). Catalysed by carboxymethylenebutenolidase: LI66_01025.
- Gallate <=> 1,2,3-Trihydroxybenzene. Gallate <=> 1,2,3-Trihydroxybenzene + CO2 (R03247, EC 4.1.1.59). Catalysed by gallate decarboxylase subunit C: LI66_10980.
- Methanesulfonic acid <=> Sulfite. Methanesulfonic acid + Reduced FMN + Oxygen <=> FMN + Sulfite + H2O + Formaldehyde (R10206, EC 1.14.14.34, 1.14.14.5). Catalysed by FMN reductase: LI66_07650; alkanesulfonate monooxygenase: LI66_07640.
- 3,24-Dioxocholest-4-en-26-oyl-CoA <=> 3-Oxochol-4-en-24-oyl-CoA. 3,24-Dioxocholest-4-en-26-oyl-CoA + CoA <=> 3-Oxochol-4-en-24-oyl-CoA + Propanoyl-CoA (R13467, EC 2.3.1.16). Catalysed by acetyl-CoA acyltransferase: fadI, fadA.
- 3,22-Dioxochol-4-en-24-oyl-CoA <=> 3-Oxopregnene-20-carboxyl-CoA. 3,22-Dioxochol-4-en-24-oyl-CoA + CoA <=> 3-Oxopregnene-20-carboxyl-CoA + Acetyl-CoA (R13471, EC 2.3.1.16). Catalysed by acetyl-CoA acyltransferase: fadI, fadA.
- 3-[(3aS,4S,5R,7aS)-5-Hydroxy-7a-methyl-1-oxooctahydro-1H-inden-4-yl]-3-oxopropanoyl-CoA <=> (3aS,4S,5R,7aS)-5-Hydroxy-7a-methyl-1-oxooctahydro-1H-indene-4-carboxyl-CoA + Acetyl-CoA. 3-[(3aS,4S,5R,7aS)-5-Hydroxy-7a-methyl-1-oxooctahydro-1H-inden-4-yl]-3-oxopropanoyl-CoA + CoA <=> (3aS,4S,5R,7aS)-5-Hydroxy-7a-methyl-1-oxooctahydro-1H-indene-4-carboxyl-CoA + Acetyl-CoA (R13479, EC 2.3.1.16). Catalysed by acetyl-CoA acyltransferase: fadI, fadA.
- 9-Carboxy-6-methyl-3,7-dioxononanoyl-CoA <=> 7-Carboxy-4-methyl-5-oxoheptanoyl-CoA. 9-Carboxy-6-methyl-3,7-dioxononanoyl-CoA + CoA <=> 7-Carboxy-4-methyl-5-oxoheptanoyl-CoA + Acetyl-CoA (R13483, EC 2.3.1.16). Catalysed by acetyl-CoA acyltransferase: fadI, fadA.

## Other genes on the map
- LI66_18270: 5-keto-4-deoxyuronate isomerase [K01815; EC 5.3.1.17]
- LI66_04860: fucose isomerase [K02431; EC 5.1.3.29]
- LI66_16260: 2Fe-2S ferredoxin [K04755]
- LI66_18230: cupin [K26933; EC 4.2.99.25]

## Modules complete in this genome
- Pentose phosphate pathway (Pentose phosphate cycle) (M00004)
- Pentose phosphate pathway, oxidative phase, glucose-6P => ribulose-5P (M00006)
- Pentose phosphate pathway, non-oxidative phase, fructose-6P => ribose-5P (M00007)
- Entner-Doudoroff pathway, glucose-6P => glyceraldehyde-3P + pyruvate (M00008)
- Assimilatory sulfate reduction, sulfate => H2S (M00176)
- Homoprotocatechuate degradation, homoprotocatechuate => 2-oxohept-3-enedioate (M00533)
- Ascorbate degradation, ascorbate => D-xylulose-5P (M00550)
- Assimilatory nitrate reduction, nitrate => ammonia (M00531)
- Dissimilatory nitrate reduction, nitrate => ammonia (M00530)
- Galacturonate degradation, bacteria, galacturonate => pyruvate + glyceraldehyde-3P (M00631)
- Phosphate acetyltransferase-acetate kinase pathway, acetyl-CoA => acetate (M00579)
- CAM (Crassulacean acid metabolism), dark (M00168)
- Phenylacetate degradation, phenylaxetate => acetyl-CoA/succinyl-CoA (M00878)

## Related pathways
- Glycolysis / Gluconeogenesis; Citrate cycle (TCA cycle); Pentose phosphate pathway; Fructose and mannose metabolism; Ascorbate and aldarate metabolism; Purine metabolism; Glycine, serine and threonine metabolism; Lysine biosynthesis; Lysine degradation; Tyrosine metabolism; Phenylalanine metabolism; Chlorocyclohexane and chlorobenzene degradation; Benzoate degradation; Fluorobenzoate degradation; Phosphonate and phosphinate metabolism; Inositol phosphate metabolism; Pyruvate metabolism; Toluene degradation; Chloroalkane and chloroalkene degradation; Naphthalene degradation; Aminobenzoate degradation; Glyoxylate and dicarboxylate metabolism; Nitrotoluene degradation; Methane metabolism; Carbon fixation by Calvin cycle; Other carbon fixation pathways; Vitamin B6 metabolism; Nicotinate and nicotinamide metabolism; Pinene, camphor and geraniol degradation; Nitrogen metabolism; Sulfur metabolism; Caprolactam degradation
